Peptostreptococcus_stomatis_DSM_17678 (opencobra/cobratoolbox): Galactose metabolism
Organism: Peptostreptococcus stomatis DSM 17678
3 reactions and 3 genes.

reaction | equation | compartment | EC | gene rule | PMID
galactose-1-phosphate uridylyltransferase | proton + UTP + (2R,3R,4S,5R,6R)-3,4,5-trihydroxy-6-(hydroxymethyl)oxan-2-yl phosphate <-> Diphosphate + UDP-D-galactose(2-) | cytosol | 2.7.7.10, 2.7.7.64 | g.2602.peg.951 | -
UDPglucose 4-epimerase | UDPglucose <-> UDP-D-galactose(2-) | cytosol | 5.1.3.2 | g.2602.peg.1510 | -
UTP-glucose-1-phosphate uridylyltransferase | proton + UTP + D-Glucose 1-phosphate <-> Diphosphate + UDPglucose | cytosol | - | g.2602.peg.324 | -

Genes: g.2602.peg.951, g.2602.peg.324, g.2602.peg.1510